Metabolic pathways - Mycolicibacterium smegmatis MC2 155 (part 7 of 7)
KEGG pathway msm01100
Organism: Mycolicibacterium smegmatis MC2 155 (Prokaryotes > Bacteria > Actinomycetota > Mycolicibacterium)
Genes are placed on KEGG's reference pathway by orthology. The organism may not use every step.

Further reactions
* Glutathione <=> (5-L-Glutamyl)-L-amino acid. Glutathione + L-Amino acid <=> Cys-Gly + (5-L-Glutamyl)-L-amino acid (R01262, EC 2.3.2.2). Catalysed by gamma-glutamyltranspeptidase / glutathione hydrolase: MSMEG_0184, MSMEG_1463, ggt.
* R-S-Glutathione <=> R-S-Cysteinylglycine. R-S-Glutathione + H2O <=> R-S-Cysteinylglycine + L-Glutamate (R03916, EC 2.3.2.2). Catalysed by gamma-glutamyltranspeptidase / glutathione hydrolase: MSMEG_0184, MSMEG_1463, ggt.
* R-S-Cysteinylglycine <=> S-Substituted L-cysteine. R-S-Cysteinylglycine + H2O <=> S-Substituted L-cysteine + Glycine (R04951, EC 3.4.11.2). Catalysed by aminopeptidase N: pepN.
* (R)-Malate <=> Pyruvate. (R)-Malate + NAD+ <=> Pyruvate + CO2 + NADH + H+ (R00215, EC 1.1.1.83). Catalysed by tartrate dehydrogenase/decarboxylase / D-malate dehydrogenase: MSMEG_1986.
* 4-Hydroxy-2-oxoglutarate <=> Glyoxylate. 4-Hydroxy-2-oxoglutarate <=> Pyruvate + Glyoxylate (R00470, EC 4.1.3.42). Catalysed by 2-dehydro-3-deoxyphosphogluconate aldolase / (4S)-4-hydroxy-2-oxoglutarate aldolase: eda.
* L-Asparagine <=> L-Aspartate. L-Asparagine + H2O <=> L-Aspartate + Ammonia (R00485, EC 3.5.1.1). Catalysed by L-asparaginase: MSMEG_3173.
* Formamide <=> Ammonia. Formamide + H2O <=> Formate + Ammonia (R00524, EC 3.5.1.49). Catalysed by formamidase: MSMEG_0484, MSMEG_4367, MSMEG_5335.
* Nitrile <=> Ammonia. Nitrile + 2 H2O <=> Carboxylate + Ammonia (R00540, EC 3.5.5.1). Catalysed by nitrilase: MSMEG_1120, MSMEG_4138, MSMEG_5373.
* L-Asparagine <=> L-Aspartate. ATP + L-Aspartate + L-Glutamine + H2O <=> AMP + Diphosphate + L-Asparagine + L-Glutamate (R00578, EC 6.3.5.4). Catalysed by asparagine synthase (glutamine-hydrolysing): asnB (MSMEG_2594), asnB (MSMEG_4269).
* ITP <=> IMP. ITP + H2O <=> IMP + Diphosphate (R00720, EC 3.6.1.66). Catalysed by XTP/dITP diphosphohydrolase: rdgB.
* Ethanol <=> Acetaldehyde. Ethanol + NADP+ <=> Acetaldehyde + NADPH + H+ (R00746, EC 1.1.1.2). Catalysed by alcohol dehydrogenase (NADP+): MSMEG_1037, MSMEG_2317.
* Ethanol <=> Acetaldehyde. Ethanol + NAD+ <=> Acetaldehyde + NADH + H+ (R00754, EC 1.1.1.1). Catalysed by alcohol dehydrogenase: MSMEG_2048; S-(hydroxymethyl)glutathione dehydrogenase / alcohol dehydrogenase: MSMEG_0217, MSMEG_5866; alcohol dehydrogenase, propanol-preferring: MSMEG_3615, MSMEG_3915, MSMEG_6833.
* Mannitol <=> D-Fructose. Mannitol + NAD+ <=> D-Fructose + NADH + H+ (R00868, EC 1.1.1.67). Catalysed by mannitol 2-dehydrogenase: MSMEG_5576.
* D-Sorbitol <=> D-Fructose. D-Sorbitol + NAD+ <=> D-Fructose + NADH + H+ (R00875, EC 1.1.1.14). Catalysed by L-iditol 2-dehydrogenase: MSMEG_3094, MSMEG_3605.
* D-Ribose <=> D-Ribose 5-phosphate. ATP + D-Ribose <=> ADP + D-Ribose 5-phosphate (R01051, EC 2.7.1.15). Catalysed by ribokinase: rbsK (MSMEG_4585).
* Butanal <=> Butanoyl-CoA. Butanal + CoA + NAD+ <=> Butanoyl-CoA + NADH + H+ (R01172, EC 1.2.1.10). Catalysed by acetaldehyde dehydrogenase: MSMEG_4149, MSMEG_5939.
* D-Xylose <=> D-Xylulose (R01432, EC 5.3.1.5). Catalysed by xylose isomerase: xylA.
* Cob(I)alamin <=> Cobamide coenzyme. ATP + Cob(I)alamin <=> Triphosphate + Cobamide coenzyme (R01492, EC 2.5.1.17). Catalysed by cob(I)alamin adenosyltransferase: cobO.
* Deoxycytidine <=> dCMP. dCMP + H2O <=> Deoxycytidine + Orthophosphate (R01664, EC 3.1.3.5). Catalysed by 5'/3'-nucleotidase: surE.
* Pyridoxal <=> Pyridoxamine. Pyridoxamine + H2O + Oxygen <=> Pyridoxal + Ammonia + Hydrogen peroxide (R01710, EC 1.4.3.5). Catalysed by pyridoxamine 5'-phosphate oxidase: pdxH.
* Pyridoxal <=> Pyridoxine. Pyridoxine + Oxygen <=> Pyridoxal + Hydrogen peroxide (R01711, EC 1.4.3.5). Catalysed by pyridoxamine 5'-phosphate oxidase: pdxH.
* (R)-S-Lactoylglutathione <=> (R)-Lactate. (R)-S-Lactoylglutathione + H2O <=> Glutathione + (R)-Lactate (R01736, EC 3.1.2.6). Catalysed by hydroxyacylglutathione hydrolase: MSMEG_2975.
* Imidazole-4-acetaldehyde <=> Imidazole-4-acetate. Imidazole-4-acetaldehyde + NAD+ + H2O <=> Imidazole-4-acetate + NADH + H+ (R04065, EC 1.2.1.3). Catalysed by aldehyde dehydrogenase (NAD+): MSMEG_0309, MSMEG_0455, MSMEG_2238, MSMEG_2552, MSMEG_2881, MSMEG_3387, MSMEG_4799, MSMEG_5859.
* N-Methylhistamine <=> Methylimidazole acetaldehyde. N-Methylhistamine + H2O + Oxygen <=> Methylimidazole acetaldehyde + Ammonia + Hydrogen peroxide (R04674, EC 1.4.3.4). Catalysed by monoamine oxidase: MSMEG_2035.
* Mannitol <=> D-Mannitol 1-phosphate. D-Mannitol 1-phosphate + H2O <=> Mannitol + Orthophosphate (R02167, EC 3.1.3.22). Catalysed by mannitol-1-/sugar-/sorbitol-6-phosphatase: MSMEG_1707.
* Nicotinamide-beta-riboside <=> Nicotinamide D-ribonucleotide. Nicotinamide D-ribonucleotide + H2O <=> Nicotinamide-beta-riboside + Orthophosphate (R02323, EC 3.1.3.5). Catalysed by 5'/3'-nucleotidase: surE.
* Nicotinamide D-ribonucleotide <=> NAD+. ATP + Nicotinamide D-ribonucleotide <=> Diphosphate + NAD+ (R00137, EC 2.7.7.18). Catalysed by nicotinate-nucleotide adenylyltransferase: nadD.
* Propane-1,2-diol <=> Propanal. Propane-1,2-diol <=> Propanal + H2O (R02376, EC 4.2.1.28). Catalysed by propanediol dehydratase large subunit: MSMEG_1547; propanediol dehydratase medium subunit: MSMEG_1548; propanediol dehydratase small subunit: MSMEG_1546.
* L-Rhamnose <=> L-Rhamnulose (R02437, EC 5.3.1.14). Catalysed by L-rhamnose isomerase / sugar isomerase: rhaI (MSMEG_0589).
* L-Rhamnulose <=> L-Rhamnulose 1-phosphate. ATP + L-Rhamnulose <=> ADP + L-Rhamnulose 1-phosphate (R03014, EC 2.7.1.5). Catalysed by rhamnulokinase: rhaB.
* Deoxycytidine <=> Deoxyuridine. Deoxycytidine + H2O <=> Deoxyuridine + Ammonia (R02485, EC 3.5.4.5). Catalysed by cytidine deaminase: cdd.
* Deoxyuridine <=> dUMP. dUMP + H2O <=> Deoxyuridine + Orthophosphate (R02102, EC 3.1.3.5). Catalysed by 5'/3'-nucleotidase: surE.
* (R)-S-Lactoylglutathione <=> Methylglyoxal. (R)-S-Lactoylglutathione <=> Glutathione + Methylglyoxal (R02530, EC 4.4.1.5). Catalysed by lactoylglutathione lyase: MSMEG_6625.
* beta-D-Fructose 6-phosphate <=> alpha-D-Glucose 6-phosphate. alpha-D-Glucose 6-phosphate <=> beta-D-Fructose 6-phosphate (R02740, EC 5.3.1.9). Catalysed by glucose-6-phosphate isomerase: pgi.
* 2-Deoxy-D-ribose 5-phosphate <=> D-Glyceraldehyde 3-phosphate. 2-Deoxy-D-ribose 5-phosphate <=> D-Glyceraldehyde 3-phosphate + Acetaldehyde (R01066, EC 4.1.2.4). Catalysed by deoxyribose-phosphate aldolase: deoC (MSMEG_0922), deoC (MSMEG_3089).
* 2-Deoxy-D-ribose 5-phosphate <=> Deoxyribose. 2-Deoxy-D-ribose 5-phosphate + ADP <=> Deoxyribose + ATP (R02750, EC 2.7.1.15). Catalysed by ribokinase: rbsK.
* 3-Oxoacyl-[acyl-carrier protein] <=> (3R)-3-Hydroxyacyl-[acyl-carrier protein]. (3R)-3-Hydroxyacyl-[acyl-carrier protein] + NADP+ <=> 3-Oxoacyl-[acyl-carrier protein] + NADPH + H+ (R02767, EC 1.1.1.100). Catalysed by 3-oxoacyl-[acyl-carrier protein] reductase: MSMEG_0269, MSMEG_0372, MSMEG_0715, MSMEG_0779, MSMEG_1157, MSMEG_2029, fabG, MSMEG_2536, MSMEG_3823, MSMEG_4055, MSMEG_4163, MSMEG_4169, MSMEG_4351, MSMEG_4835, MSMEG_4850, MSMEG_5300.
* UDP-N-acetylmuramoyl-L-alanine <=> UDP-N-acetylmuramoyl-L-alanyl-D-glutamate. ATP + UDP-N-acetylmuramoyl-L-alanine + D-Glutamate <=> ADP + Orthophosphate + UDP-N-acetylmuramoyl-L-alanyl-D-glutamate (R02783, EC 6.3.2.9). Catalysed by UDP-N-acetylmuramoylalanine--D-glutamate ligase: murD (MSMEG_4229).
* UDPMurNAc(oyl-L-Ala-D-gamma-Glu-L-Lys-D-Ala-D-Ala) <=> MurAc(oyl-L-Ala-D-gamma-Glu-L-Lys-D-Ala-D-Ala)-diphospho-undecaprenol. UDPMurNAc(oyl-L-Ala-D-gamma-Glu-L-Lys-D-Ala-D-Ala) + di-trans,poly-cis-Undecaprenyl phosphate <=> UMP + MurAc(oyl-L-Ala-D-gamma-Glu-L-Lys-D-Ala-D-Ala)-diphospho-undecaprenol (R05629, EC 2.7.8.13). Catalysed by phospho-N-acetylmuramoyl-pentapeptide-transferase: mraY.
* MurAc(oyl-L-Ala-D-gamma-Glu-L-Lys-D-Ala-D-Ala)-diphospho-undecaprenol <=> Undecaprenyl-diphospho-N-acetylmuramoyl-(N-acetylglucosamine)-L-alanyl-gamma-D-glutamyl-L-lysyl-D-alanyl-D-alanine. MurAc(oyl-L-Ala-D-gamma-Glu-L-Lys-D-Ala-D-Ala)-diphospho-undecaprenol + UDP-N-acetyl-alpha-D-glucosamine <=> Undecaprenyl-diphospho-N-acetylmuramoyl-(N-acetylglucosamine)-L-alanyl-gamma-D-glutamyl-L-lysyl-D-alanyl-D-alanine + UDP (R05662, EC 2.4.1.227). Catalysed by UDP-N-acetylglucosamine--N-acetylmuramyl-(pentapeptide) pyrophosphoryl-undecaprenol N-acetylglucosamine transferase: murG.
* XTP <=> Xanthosine 5'-phosphate. XTP + H2O <=> Xanthosine 5'-phosphate + Diphosphate (R02720, EC 3.6.1.66). Catalysed by XTP/dITP diphosphohydrolase: rdgB.
* 5-Hydroxyindoleacetaldehyde <=> Serotonin. Serotonin + H2O + Oxygen <=> 5-Hydroxyindoleacetaldehyde + Ammonia + Hydrogen peroxide (R02908, EC 1.4.3.4). Catalysed by monoamine oxidase: MSMEG_2035.
* Pantetheine <=> Pantetheine 4'-phosphate. ATP + Pantetheine <=> ADP + Pantetheine 4'-phosphate (R02971, EC 2.7.1.33). Catalysed by type I pantothenate kinase: coaA.
* UDP-N-acetylmuramoyl-L-alanine <=> UDP-N-acetylmuramate. ATP + UDP-N-acetylmuramate + L-Alanine <=> ADP + Orthophosphate + UDP-N-acetylmuramoyl-L-alanine (R03193, EC 6.3.2.8). Catalysed by UDP-N-acetylmuramate--alanine ligase: murC (MSMEG_4226).
* 4-Trimethylammoniobutanal <=> 4-Trimethylammoniobutanoate. 4-Trimethylammoniobutanal + NAD+ + H2O <=> 4-Trimethylammoniobutanoate + NADH + H+ (R03283, EC 1.2.1.3). Catalysed by aldehyde dehydrogenase (NAD+): MSMEG_0309, MSMEG_0455, MSMEG_2238, MSMEG_2552, MSMEG_2881, MSMEG_3387, MSMEG_4799, MSMEG_5859.
* 2-Carboxy-2,5-dihydro-5-oxofuran-2-acetate <=> 3-Carboxy-cis,cis-muconate (R03307, EC 5.5.1.2). Catalysed by 3-carboxy-cis,cis-muconate cycloisomerase: pcaB (MSMEG_2603).
* 3-Carboxy-cis,cis-muconate <=> 3,4-Dihydroxybenzoate. 3,4-Dihydroxybenzoate + Oxygen <=> 3-Carboxy-cis,cis-muconate (R01631, EC 1.13.11.3). Catalysed by protocatechuate 3,4-dioxygenase, alpha subunit: pcaG (MSMEG_2602); protocatechuate 3,4-dioxygenase, beta subunit: pcaH (MSMEG_2601).
* 3'-AMP <=> Adenosine. 3'-AMP + H2O <=> Adenosine + Orthophosphate (R01562, EC 3.1.3.6). Catalysed by 5'/3'-nucleotidase: surE.
* 3'-UMP <=> Uridine. 3'-UMP + H2O <=> Uridine + Orthophosphate (R01877, EC 3.1.3.6). Catalysed by 5'/3'-nucleotidase: surE.
* Cyanate <=> Carbamate. Cyanate + H+ + HCO3- <=> CO2 + Carbamate (R03546, EC 4.2.1.104). Catalysed by cyanate lyase: cynS (MSMEG_5359).
* Carbamate <=> Carbamoyl phosphate. ATP + Carbamate <=> ADP + Carbamoyl phosphate (R01395, EC 6.3.5.5). Catalysed by carbamoyl-phosphate synthase large subunit: carB; carbamoyl-phosphate synthase small subunit: carA.
* D-Allose 6-phosphate <=> D-Allulose 6-phosphate (R09030, EC 5.3.1.6). Catalysed by ribose 5-phosphate isomerase B: MSMEG_3272, MSMEG_4684, MSMEG_6787.
* Hydrogen selenide <=> Selenophosphoric acid. ATP + Hydrogen selenide + H2O <=> AMP + Selenophosphoric acid + Orthophosphate (R03595, EC 2.7.9.3). Catalysed by selenide, water dikinase: selD (MSMEG_1852).
* Selenophosphoric acid <=> L-Selenocysteinyl-tRNA(Sec). L-Seryl-tRNA(Sec) + Selenophosphoric acid <=> L-Selenocysteinyl-tRNA(Sec) + Orthophosphate (R08219, EC 2.9.1.1). Catalysed by L-seryl-tRNA(Ser) seleniumtransferase: selA (MSMEG_1850).
* Aminoacetone <=> Methylglyoxal. Aminoacetone + H2O + Oxygen <=> Methylglyoxal + Ammonia + Hydrogen peroxide (R02529, EC 1.4.3.21, 1.4.3.4). Catalysed by monoamine oxidase: MSMEG_2035; primary-amine oxidase: MSMEG_2526, MSMEG_3847.
* Glutaminyl-tRNA <=> L-Glutamyl-tRNA(Gln). Glutaminyl-tRNA + L-Glutamate + Orthophosphate + ADP <=> L-Glutamyl-tRNA(Gln) + L-Glutamine + ATP + H2O (R03905, EC 6.3.5.7). Catalysed by aspartyl-tRNA(Asn)/glutamyl-tRNA(Gln) amidotransferase subunit C: gatC (MSMEG_2364).
* 3'-CMP <=> Cytidine. 3'-CMP + H2O <=> Cytidine + Orthophosphate (R02370, EC 3.1.3.6). Catalysed by 5'/3'-nucleotidase: surE.
* 3-Hydroxyisovaleryl-CoA <=> 3-Methylcrotonyl-CoA. 3-Hydroxyisovaleryl-CoA <=> 3-Methylcrotonyl-CoA + H2O (R04137, EC 4.2.1.17). Catalysed by enoyl-CoA hydratase: MSMEG_1048, MSMEG_2328, MSMEG_3139, MSMEG_4709, MSMEG_5277; 3-hydroxyacyl-CoA dehydrogenase / enoyl-CoA hydratase / 3-hydroxybutyryl-CoA epimerase: MSMEG_5720.
* alpha-D-Galactosyl-(1->4)-beta-D-galactosyl-(1->4)-beta-D-glucosyl-(1<->1)-ceramide <=> Lactosylceramide. alpha-D-Galactosyl-(1->4)-beta-D-galactosyl-(1->4)-beta-D-glucosyl-(1<->1)-ceramide + H2O <=> D-Galactose + Lactosylceramide (R03618, EC 3.2.1.22). Catalysed by alpha-galactosidase: MSMEG_0514.
* (2S,3S)-3-Hydroxy-2-methylbutanoyl-CoA <=> 2-Methylacetoacetyl-CoA. (2S,3S)-3-Hydroxy-2-methylbutanoyl-CoA + NAD+ <=> 2-Methylacetoacetyl-CoA + NADH + H+ (R04203, EC 1.1.1.35). Catalysed by 3-hydroxyacyl-CoA dehydrogenase / enoyl-CoA hydratase / 3-hydroxybutyryl-CoA epimerase: MSMEG_5720.
* (2S,3S)-3-Hydroxy-2-methylbutanoyl-CoA <=> 2-Methylbut-2-enoyl-CoA. (2S,3S)-3-Hydroxy-2-methylbutanoyl-CoA <=> 2-Methylbut-2-enoyl-CoA + H2O (R04204, EC 4.2.1.17). Catalysed by enoyl-CoA hydratase: MSMEG_1048, MSMEG_2328, MSMEG_3139, MSMEG_4709, MSMEG_5277; 3-hydroxyacyl-CoA dehydrogenase / enoyl-CoA hydratase / 3-hydroxybutyryl-CoA epimerase: MSMEG_5720.
* 2-Methylbut-2-enoyl-CoA <=> (S)-2-Methylbutanoyl-CoA. (S)-2-Methylbutanoyl-CoA + Acceptor <=> 2-Methylbut-2-enoyl-CoA + Reduced acceptor (R03172, EC 1.3.8.5, 1.3.8.7). Catalysed by acyl-CoA dehydrogenase: MSMEG_0102, MSMEG_0531, MSMEG_0667, MSMEG_2070, MSMEG_2080, MSMEG_2878, MSMEG_3393, MSMEG_4076, MSMEG_4826, MSMEG_4832, MSMEG_4836, MSMEG_5491; short-chain 2-methylacyl-CoA dehydrogenase: MSMEG_4715.
* 5-Hydroxyindoleacetaldehyde <=> 5-Hydroxyindoleacetate. 5-Hydroxyindoleacetaldehyde + NAD+ + H2O <=> 5-Hydroxyindoleacetate + H+ + NADH (R04903, EC 1.2.1.3). Catalysed by aldehyde dehydrogenase (NAD+): MSMEG_0309, MSMEG_0455, MSMEG_2238, MSMEG_2552, MSMEG_2881, MSMEG_3387, MSMEG_4799, MSMEG_5859.
* 5-Hydroxykynurenamine <=> 4,6-Dihydroxyquinoline. 5-Hydroxykynurenamine + H2O + Oxygen <=> 4,6-Dihydroxyquinoline + Ammonia + Hydrogen peroxide + H2O (R04908, EC 1.4.3.4). Catalysed by monoamine oxidase: MSMEG_2035.
* Selenohomocysteine <=> L-Selenomethionine. Selenohomocysteine + 5-Methyltetrahydropteroyltri-L-glutamate <=> L-Selenomethionine + Tetrahydropteroyltri-L-glutamate (R09365, EC 2.1.1.13, 2.1.1.14). Catalysed by 5-methyltetrahydrofolate--homocysteine methyltransferase: metH; 5-methyltetrahydropteroyltriglutamate--homocysteine methyltransferase: metE.
* L-Selenomethionine <=> Selenomethionyl-tRNA(Met). ATP + L-Selenomethionine + tRNA(Met) <=> AMP + Diphosphate + Selenomethionyl-tRNA(Met) (R04773, EC 6.1.1.10). Catalysed by methionyl-tRNA synthetase: metG (MSMEG_5441).
* Guanosine 3'-phosphate <=> Guanosine. Guanosine 3'-phosphate + H2O <=> Guanosine + Orthophosphate (R02148, EC 3.1.3.6). Catalysed by 5'/3'-nucleotidase: surE.
* Ethanol <=> Acetaldehyde. Ethanol + 2 Ferricytochrome c <=> 2 Ferrocytochrome c + Acetaldehyde + 2 H+ (R05198, EC 1.1.2.8). Catalysed by alcohol dehydrogenase (cytochrome c): MSMEG_3726.
* trans-3-Chloroacrylic acid <=> trans-3-Chloroallyl aldehyde. trans-3-Chloroallyl aldehyde + H2O <=> trans-3-Chloroacrylic acid + 2 H+ (R05237, EC 1.2.1.3). Catalysed by aldehyde dehydrogenase (NAD+): MSMEG_0309, MSMEG_0455, MSMEG_2238, MSMEG_2552, MSMEG_2881, MSMEG_3387, MSMEG_4799, MSMEG_5859.
* trans-3-Chloroallyl aldehyde <=> trans-3-Chloro-2-propene-1-ol. trans-3-Chloro-2-propene-1-ol + NAD+ <=> trans-3-Chloroallyl aldehyde + NADH + H+ (R05233, EC 1.1.1.1). Catalysed by alcohol dehydrogenase: MSMEG_2048; S-(hydroxymethyl)glutathione dehydrogenase / alcohol dehydrogenase: MSMEG_0217, MSMEG_5866; alcohol dehydrogenase, propanol-preferring: MSMEG_3615, MSMEG_3915, MSMEG_6833.
* cis-3-Chloroacrylic acid <=> cis-3-Chloroallyl aldehyde. cis-3-Chloroallyl aldehyde + H2O <=> cis-3-Chloroacrylic acid + 2 H+ (R05238, EC 1.2.1.3). Catalysed by aldehyde dehydrogenase (NAD+): MSMEG_0309, MSMEG_0455, MSMEG_2238, MSMEG_2552, MSMEG_2881, MSMEG_3387, MSMEG_4799, MSMEG_5859.
* cis-3-Chloroallyl aldehyde <=> cis-3-Chloro-2-propene-1-ol. cis-3-Chloro-2-propene-1-ol + NAD+ <=> cis-3-Chloroallyl aldehyde + NADH + H+ (R05234, EC 1.1.1.1). Catalysed by alcohol dehydrogenase: MSMEG_2048; S-(hydroxymethyl)glutathione dehydrogenase / alcohol dehydrogenase: MSMEG_0217, MSMEG_5866; alcohol dehydrogenase, propanol-preferring: MSMEG_3615, MSMEG_3915, MSMEG_6833.
* Chloroacetic acid <=> Chloroacetaldehyde. Chloroacetaldehyde + NAD+ + H2O <=> Chloroacetic acid + NADH + H+ (R05286, EC 1.2.1.3). Catalysed by aldehyde dehydrogenase (NAD+): MSMEG_0309, MSMEG_0455, MSMEG_2238, MSMEG_2552, MSMEG_2881, MSMEG_3387, MSMEG_4799, MSMEG_5859.
* Chloroacetaldehyde <=> 2-Chloroethanol. 2-Chloroethanol + 2 Ferricytochrome c <=> Chloroacetaldehyde + 2 Ferrocytochrome c + 2 H+ (R05285, EC 1.1.2.8). Catalysed by alcohol dehydrogenase (cytochrome c): MSMEG_3726.
* Chloroacetic acid <=> Glycolate. Chloroacetic acid + H2O <=> Glycolate + Hydrochloric acid (R05287, EC 3.8.1.2). Catalysed by 2-haloacid dehalogenase: dehII (MSMEG_0115), dehII (MSMEG_3450), MSMEG_4059.
* Adipyl-CoA <=> 5-Carboxy-2-pentenoyl-CoA. Adipyl-CoA + FAD <=> 5-Carboxy-2-pentenoyl-CoA + FADH2 (R06943, EC 1.3.99.-). Catalysed by acyl-CoA dehydrogenase: MSMEG_2205.
* 2-Chloromaleylacetate <=> 2-Maleylacetate. 2-Chloromaleylacetate + NADH <=> 2-Maleylacetate + NAD+ + Cl- (R05355, EC 1.3.1.32). Catalysed by maleylacetate reductase: MSMEG_6712.
* cis-2-Chloro-4-carboxymethylenebut-2-en-1,4-olide <=> 2-Chloromaleylacetate. cis-2-Chloro-4-carboxymethylenebut-2-en-1,4-olide + H2O <=> 2-Chloromaleylacetate (R05511, EC 3.1.1.45). Catalysed by carboxymethylenebutenolidase: MSMEG_2444.
* L-Allothreonine <=> Glycine. L-Allothreonine <=> Glycine + Acetaldehyde (R06171, EC 4.1.2.48). Catalysed by threonine aldolase: ltaE.
* (R,R)-Tartaric acid <=> 2-Hydroxy-3-oxosuccinate. (R,R)-Tartaric acid + NAD+ <=> 2-Hydroxy-3-oxosuccinate + NADH + H+ (R06180, EC 1.1.1.93). Catalysed by tartrate dehydrogenase/decarboxylase / D-malate dehydrogenase: MSMEG_1986.
* 2-Fluorobenzoate <=> 2-Fluorocyclohexadiene-cis,cis-1,2-diol-1-carboxylate. 2-Fluorobenzoate + NADH + H+ + Oxygen <=> 2-Fluorocyclohexadiene-cis,cis-1,2-diol-1-carboxylate + NAD+ (R08100, EC 1.14.12.10). Catalysed by benzoate/toluate 1,2-dioxygenase subunit alpha: MSMEG_1908; benzoate/toluate 1,2-dioxygenase subunit beta: MSMEG_1907; benzoate/toluate 1,2-dioxygenase reductase component: MSMEG_1906.
* 3-Fluorobenzoate <=> 5-Fluorocyclohexadiene-cis,cis-1,2-diol-1-carboxylate. 3-Fluorobenzoate + NADH + H+ + Oxygen <=> 5-Fluorocyclohexadiene-cis,cis-1,2-diol-1-carboxylate + NAD+ (R08109, EC 1.14.12.10). Catalysed by benzoate/toluate 1,2-dioxygenase subunit alpha: MSMEG_1908; benzoate/toluate 1,2-dioxygenase subunit beta: MSMEG_1907; benzoate/toluate 1,2-dioxygenase reductase component: MSMEG_1906.
* 4-Fluorocatechol <=> 3-Fluoro-cis,cis-muconate. 4-Fluorocatechol + Oxygen <=> 3-Fluoro-cis,cis-muconate (R08115, EC 1.13.11.1). Catalysed by catechol 1,2-dioxygenase: catA, MSMEG_6713.
* 4-Fluoromuconolactone <=> 2-Maleylacetate. 4-Fluoromuconolactone + H2O <=> 2-Maleylacetate + Hydrofluoric acid (R08121, EC 3.1.1.45). Catalysed by carboxymethylenebutenolidase: MSMEG_2444.
* 4-Fluorobenzoate <=> 4-Fluorocyclohexadiene-cis,cis-1,2-diol-1-carboxylate. 4-Fluorobenzoate + NADH + H+ + Oxygen <=> 4-Fluorocyclohexadiene-cis,cis-1,2-diol-1-carboxylate + NAD+ (R08110, EC 1.14.12.10). Catalysed by benzoate/toluate 1,2-dioxygenase subunit alpha: MSMEG_1908; benzoate/toluate 1,2-dioxygenase subunit beta: MSMEG_1907; benzoate/toluate 1,2-dioxygenase reductase component: MSMEG_1906.
* Linamarin <=> Acetone cyanohydrin. Linamarin + H2O <=> Acetone cyanohydrin + beta-D-Glucose (R10040, EC 3.2.1.21). Catalysed by beta-glucosidase: MSMEG_2556; beta-glucosidase: MSMEG_5142.
* Biotin sulfoxide <=> Biotin. Biotin sulfoxide + NADPH + H+ <=> Biotin + NADP+ + H2O (R10127, EC 1.-.-.-). Catalysed by biotin/methionine sulfoxide reductase: MSMEG_2738.
* Propane <=> Propan-2-ol. Propane + NADH + H+ + Oxygen <=> Propan-2-ol + NAD+ + H2O (R10702, EC 1.14.13.227). Catalysed by propane 2-monooxygenase large subunit: MSMEG_1971; propane monooxygenase reductase component: MSMEG_1972; propane monooxygenase coupling protein: MSMEG_1974.
* Propan-2-ol <=> Acetone. Propan-2-ol + NAD+ <=> Acetone + NADH + H+ (R10703, EC 1.1.1.-). Catalysed by NAD+-dependent secondary alcohol dehydrogenase Adh1: MSMEG_1977.
* (S)-2-Aminobutanoate <=> 2-Oxobutanoate. (S)-2-Aminobutanoate + 2-Oxoglutarate <=> 2-Oxobutanoate + L-Glutamate (R10991, EC 2.6.1.42). Catalysed by branched-chain amino acid aminotransferase: ilvE.
* Daidzin <=> Daidzein. Daidzin + H2O <=> Daidzein + beta-D-Glucose (R13051, EC 3.2.1.21). Catalysed by beta-glucosidase: MSMEG_2556; beta-glucosidase: MSMEG_5142.
* Acyl-[acyl-carrier protein] + Malonyl-[acyl-carrier protein] <=> 3-Oxoacyl-[acyl-carrier protein] + CO2 + Acyl-carrier protein (R02768, EC 2.3.1.179). Catalysed by 3-oxoacyl-[acyl-carrier-protein] synthase II: MSMEG_1204.

Other genes on the map
* MSMEG_0002
* MSMEG_0014
* MSMEG_0016
* MSMEG_0022
* MSMEG_0031
* MSMEG_0043
* MSMEG_0110
* MSMEG_0126
* MSMEG_0151
* MSMEG_0152
* MSMEG_0189
* MSMEG_0193
* MSMEG_0224
* MSMEG_0228
* MSMEG_0239
* MSMEG_0266
* MSMEG_0284
* MSMEG_0288
* MSMEG_0294
* MSMEG_0306
* MSMEG_0332
* MSMEG_0358
* MSMEG_0361
* MSMEG_0428
* MSMEG_0432
* MSMEG_0443
* MSMEG_0444
* MSMEG_0464
* MSMEG_0475
* MSMEG_0485
* MSMEG_0501
* MSMEG_0510
* MSMEG_0511
* MSMEG_0527
* MSMEG_0661
* MSMEG_0680
* MSMEG_0684
* MSMEG_0685
* MSMEG_0686
* MSMEG_0706
* MSMEG_0717
* MSMEG_0836
* MSMEG_0860
* MSMEG_0862
* MSMEG_0870
* MSMEG_0871
* MSMEG_0872
* MSMEG_0877
* MSMEG_0898
* MSMEG_0935
* MSMEG_0939
* MSMEG_0946
* MSMEG_0948
* MSMEG_0969
* MSMEG_1019
* MSMEG_1033
* MSMEG_1062
* MSMEG_1088
* MSMEG_1090
* MSMEG_1103
* MSMEG_1109
* MSMEG_1112
* MSMEG_1115
* MSMEG_1129
* MSMEG_1140
* MSMEG_1156
* MSMEG_1158
* MSMEG_1211
* MSMEG_1228
* MSMEG_1294
* MSMEG_1295
* MSMEG_1296
* MSMEG_1298
* MSMEG_1340
* MSMEG_1341
* MSMEG_1342
* MSMEG_1363
* MSMEG_1370
* MSMEG_1379
* MSMEG_1460
* MSMEG_1461
* MSMEG_1462
* MSMEG_1510
* MSMEG_1529
* MSMEG_1602
* MSMEG_1603
* MSMEG_1610
* MSMEG_1621
* MSMEG_1647
* MSMEG_1651
* MSMEG_1652
* MSMEG_1660
* MSMEG_1661
* MSMEG_1665
* MSMEG_1675
* MSMEG_1701
* MSMEG_1714
* MSMEG_1736
* MSMEG_1742
* MSMEG_1743
* MSMEG_1762
* MSMEG_1809
* MSMEG_1824
* MSMEG_1826
* MSMEG_1829
* MSMEG_1873
* MSMEG_1885
* MSMEG_1886
* MSMEG_1900
* MSMEG_1912
* MSMEG_1925
* MSMEG_1926
* MSMEG_1946
* MSMEG_1984
* MSMEG_1992
* MSMEG_1993
* MSMEG_2034
* MSMEG_2054
* MSMEG_2059
* MSMEG_2061
* MSMEG_2077
* MSMEG_2094
* MSMEG_2095
* MSMEG_2097
* MSMEG_2103
* MSMEG_2111
* MSMEG_2118
* MSMEG_2132
* MSMEG_2165
* MSMEG_2166
* MSMEG_2190
* MSMEG_2220
* MSMEG_2299
* MSMEG_2313
* MSMEG_2346
* MSMEG_2347
* MSMEG_2349
* MSMEG_2365
* MSMEG_2367
* MSMEG_2375
* MSMEG_2392
* MSMEG_2393
* MSMEG_2394
* MSMEG_2395
* MSMEG_2432
* MSMEG_2433
* MSMEG_2451
* MSMEG_2456
* MSMEG_2466
* MSMEG_2468
* MSMEG_2475
* MSMEG_2477
* MSMEG_2493
* MSMEG_2494
* MSMEG_2497
* MSMEG_2521
* MSMEG_2530
* MSMEG_2566
* MSMEG_2604
* MSMEG_2615
* MSMEG_2620
* MSMEG_2630
* MSMEG_2647
* MSMEG_2648
* MSMEG_2651
* MSMEG_2684
* MSMEG_2693
* MSMEG_2760
* MSMEG_2762
* MSMEG_2765
* MSMEG_2782
* MSMEG_2867
* MSMEG_2869
* MSMEG_2870
* MSMEG_2891
* MSMEG_2892
* MSMEG_2893
* MSMEG_2907
* MSMEG_2908
* MSMEG_2909
* MSMEG_2932
* MSMEG_2934
* MSMEG_2935
* MSMEG_2937
* MSMEG_2939
* MSMEG_2964
* MSMEG_2986
* MSMEG_3031
* MSMEG_3042
* MSMEG_3044
* MSMEG_3051
* MSMEG_3064
* MSMEG_3103
* MSMEG_3113
* MSMEG_3116
* MSMEG_3117
* MSMEG_3125
* MSMEG_3151
* MSMEG_3210
* MSMEG_3232
* MSMEG_3233
* MSMEG_3238
* MSMEG_3257
* MSMEG_3263
* MSMEG_3309
* MSMEG_3326
* MSMEG_3346
* MSMEG_3401
* MSMEG_3442
* MSMEG_3445
* MSMEG_3457
* MSMEG_3481
* MSMEG_3505
* MSMEG_3515
* MSMEG_3576
* MSMEG_3594
* MSMEG_3621
* MSMEG_3628
* MSMEG_3632
* MSMEG_3634
* MSMEG_3652
* MSMEG_3750
* MSMEG_3785
* MSMEG_3841
* MSMEG_3850
* MSMEG_3859
* MSMEG_3872
* MSMEG_3873
* MSMEG_3880
* MSMEG_3970
* MSMEG_3973
* MSMEG_4039
* MSMEG_4040
* MSMEG_4041
* MSMEG_4045
* MSMEG_4046
* MSMEG_4062
* MSMEG_4103
* MSMEG_4109
* MSMEG_4111
* MSMEG_4112
* MSMEG_4150
* MSMEG_4165
* MSMEG_4178
* MSMEG_4190
* MSMEG_4221
* MSMEG_4231
* MSMEG_4232
* MSMEG_4233
* MSMEG_4253
* MSMEG_4260
* MSMEG_4261
* MSMEG_4262
* MSMEG_4263
* MSMEG_4267
* MSMEG_4268
* MSMEG_4270
* MSMEG_4275
* MSMEG_4281
* MSMEG_4299
* MSMEG_4305
* MSMEG_4326
* MSMEG_4327
* MSMEG_4328
* MSMEG_4332
* MSMEG_4334
* MSMEG_4376
* MSMEG_4433
* MSMEG_4436
* ctaD (MSMEG_4437): cytochrome c oxidase subunit I [K02274; EC 7.1.1.9]
* MSMEG_4483
* MSMEG_4492
* MSMEG_4508
* MSMEG_4527
* MSMEG_4528
* MSMEG_4535
* MSMEG_4538
* MSMEG_4539
* MSMEG_4627
* MSMEG_4644
* MSMEG_4650
* MSMEG_4651
* MSMEG_4661
* MSMEG_4663
* MSMEG_4664
* MSMEG_4665
* MSMEG_4666
* MSMEG_4686
* MSMEG_4687
* MSMEG_4696
* MSMEG_4722
* MSMEG_4772
* MSMEG_4800
* MSMEG_4834
* MSMEG_4839
* MSMEG_4864
* MSMEG_4865
* MSMEG_4866
* MSMEG_4867
* MSMEG_4915
* MSMEG_4916
* MSMEG_4934
* atpC (MSMEG_4935): F-type H+-transporting ATPase subunit epsilon [K02114]
* atpD (MSMEG_4936): F-type H+/Na+-transporting ATPase subunit beta [K02112; EC 7.1.2.2, 7.2.2.1]
* atpG (MSMEG_4937): F-type H+-transporting ATPase subunit gamma [K02115]
* atpA (MSMEG_4938): F-type H+/Na+-transporting ATPase subunit alpha [K02111; EC 7.1.2.2, 7.2.2.1]
* MSMEG_4939
* MSMEG_4940
* atpE (MSMEG_4941): F-type H+-transporting ATPase subunit c [K02110]
* atpB (MSMEG_4942): F-type H+-transporting ATPase subunit a [K02108]
* MSMEG_4947
* MSMEG_4957
* MSMEG_4958
* MSMEG_4971
* MSMEG_4977
* MSMEG_4985
* MSMEG_5018
* MSMEG_5080
* MSMEG_5104
* MSMEG_5117
* MSMEG_5126
* MSMEG_5140
* MSMEG_5149
* MSMEG_5150
* MSMEG_5175
* MSMEG_5184
* MSMEG_5197
* MSMEG_5258
* MSMEG_5265
* MSMEG_5267
* MSMEG_5270
* MSMEG_5413
* MSMEG_5422
* MSMEG_5427
* MSMEG_5443
* MSMEG_5447
* MSMEG_5457
* MSMEG_5470
* MSMEG_5472
* MSMEG_5508
* MSMEG_5512
* MSMEG_5519
* MSMEG_5536
* MSMEG_5564
* MSMEG_5590
* MSMEG_5594
* MSMEG_5605
* MSMEG_5606
* MSMEG_5684
* MSMEG_5725
* MSMEG_5728
* MSMEG_5729
* MSMEG_5734
* MSMEG_5789
* MSMEG_5814
* MSMEG_5837
* MSMEG_5856
* MSMEG_5863
* MSMEG_5867
* MSMEG_5892
* MSMEG_5925
* MSMEG_5937
* MSMEG_5940
* MSMEG_5941
* MSMEG_5970
* MSMEG_5977
* MSMEG_5979
* MSMEG_5982
* MSMEG_5985
* MSMEG_6035
* MSMEG_6036
* MSMEG_6037
* MSMEG_6038
* MSMEG_6039
* MSMEG_6054
* MSMEG_6082
* MSMEG_6096
* dacB (MSMEG_6113): serine-type D-Ala-D-Ala carboxypeptidase/endopeptidase (penicillin-binding protein 4) [K07259; EC 3.4.16.4, 3.4.21.-]
* MSMEG_6116
* MSMEG_6117
* MSMEG_6132
* MSMEG_6133
* MSMEG_6134
* MSMEG_6142
* MSMEG_6150
* MSMEG_6154
* MSMEG_6175
* MSMEG_6176
* MSMEG_6177
* MSMEG_6197
* MSMEG_6203
* MSMEG_6242
* MSMEG_6250
* MSMEG_6257
* MSMEG_6261
* MSMEG_6262
* MSMEG_6263
* MSMEG_6276
* MSMEG_6277
* MSMEG_6291
* MSMEG_6314
* MSMEG_6330
* MSMEG_6367
* MSMEG_6386
* MSMEG_6391
* MSMEG_6392
* MSMEG_6393
* MSMEG_6400
* MSMEG_6403
* MSMEG_6418
* MSMEG_6487
* MSMEG_6506
* MSMEG_6511
* MSMEG_6514
* MSMEG_6520
* MSMEG_6536
* MSMEG_6538
* MSMEG_6673
* MSMEG_6686
* MSMEG_6687
* MSMEG_6708
* MSMEG_6730
* MSMEG_6740
* MSMEG_6752
* MSMEG_6754
* MSMEG_6761
* MSMEG_6772
* MSMEG_6797
* MSMEG_6818
* MSMEG_6835
* MSMEG_6836
* MSMEG_6837
* MSMEG_6843
* MSMEG_6870
* MSMEG_6871
* MSMEG_6904

Modules complete in this genome
* Valine/isoleucine biosynthesis, pyruvate => valine / 2-oxobutanoate => isoleucine (M00019)
* Cysteine biosynthesis, serine => cysteine (M00021)
* Shikimate pathway, phosphoenolpyruvate + erythrose-4P => chorismate (M00022)
* GABA (gamma-Aminobutyrate) shunt (M00027)
* C10-C20 isoprenoid biosynthesis, bacteria (M00364)
* C10-C20 isoprenoid biosynthesis, archaea (M00365)
* Histidine biosynthesis, PRPP => histidine (M00026)
* Ornithine biosynthesis, glutamate => ornithine (M00028)
* De novo purine biosynthesis, PRPP + glutamine => IMP (M00048)
* Adenine ribonucleotide biosynthesis, IMP => ADP,ATP (M00049)
* Ectoine biosynthesis, aspartate => ectoine (M00033)
* beta-Oxidation, acyl-CoA synthesis (M00086)
* NADH:quinone oxidoreductase, prokaryotes (M00144)
* Succinate dehydrogenase, prokaryotes (M00149)
* Citrate cycle, first carbon oxidation, oxaloacetate => 2-oxoglutarate (M00010)
* Citrate cycle, second carbon oxidation, 2-oxoglutarate => oxaloacetate (M00011)
* Glycolysis, core module involving three-carbon compounds (M00002)
* Gluconeogenesis, oxaloacetate => fructose-6P (M00003)
* Glycolysis (Embden-Meyerhof pathway), glucose => pyruvate (M00001)
* NAD biosynthesis, aspartate => quinolinate => NAD (M00115)
* Pantothenate biosynthesis, valine/L-aspartate => pantothenate (M00119)
* Pentose phosphate pathway, non-oxidative phase, fructose-6P => ribose-5P (M00007)
* Entner-Doudoroff pathway, glucose-6P => glyceraldehyde-3P + pyruvate (M00008)
* Citrate cycle (TCA cycle, Krebs cycle) (M00009)
* Proline biosynthesis, glutamate => proline (M00015)
* Lysine biosynthesis, succinyl-DAP pathway, aspartate => lysine (M00016)
* Cobalamin biosynthesis, cobyrinate a,c-diamide => cobalamin (M00122)
* Biotin biosynthesis, pimeloyl-ACP/CoA => biotin (M00123)
* C5 isoprenoid biosynthesis, non-mevalonate pathway (M00096)
* Propanoyl-CoA metabolism, propanoyl-CoA => succinyl-CoA (M00741)
* Assimilatory sulfate reduction, sulfate => H2S (M00176)
* Trans-cinnamate degradation, trans-cinnamate => acetyl-CoA (M00545)
* Purine degradation, xanthine => urea (M00546)
* Cytochrome c oxidase, prokaryotes (M00155)
* UDP-Glc biosynthesis, Glc => UDP-Glc (M00549)
* Galactonate degradation, De Ley-Doudoroff pathway, galactonate => glycerate-3P (M00552)
* Glycine cleavage system (M00621)
* Galactose degradation, Leloir pathway, galactose => alpha-D-glucose-1P (M00632)
* UDP-Gal biosynthesis, Gal => UDP-Gal (M00554)
* Dissimilatory nitrate reduction, nitrate => ammonia (M00530)
* Isoleucine biosynthesis, threonine => 2-oxobutanoate => isoleucine (M00570)
* F-type ATPase, prokaryotes and chloroplasts (M00157)
* Phosphate acetyltransferase-acetate kinase pathway, acetyl-CoA => acetate (M00579)
* Leucine biosynthesis, 2-oxoisovalerate => 2-oxoisocaproate (M00432)
* Fatty acid biosynthesis, initiation (M00082)
* Fatty acid biosynthesis, elongation (M00083)
* Pyruvate oxidation, pyruvate => acetyl-CoA (M00307)
* beta-Oxidation (M00087)
* Phosphatidylethanolamine (PE) biosynthesis, PA => PS => PE (M00093)
* Arginine biosynthesis, ornithine => arginine (M00844)
* dTDP-L-Rha biosynthesis, Glc-1P => dTDP-L-Rha (M00793)
* Lipoic acid biosynthesis, plants and bacteria, octanoyl-ACP => dihydrolipoyl-E2/H (M00881)
* Pyrimidine deoxyribonucleotide biosynthesis, UDP => dTTP (M00938)
* Proline metabolism (M00972)
* UDP-GlcNAc biosynthesis, prokaryotes, Fru-6P => UDP-GlcNAc (M00909)
* UDP-MurNAc biosynthesis, Fru-6P => UDP-MurNAc (M00995)
* Ornithine-ammonia cycle (M00978)
* Mycolic acid biosynthesis, meromycolic acid + alpha-carboxyacyl-CoA + trehalose => TMM => TDM/mAGP/GMM (M00887)
* UDP-Galf biosynthesis, UDP-Glc => UDP-Galf (M01004)
* Methylcitrate cycle (M00982)

Related pathways
* Glycolysis / Gluconeogenesis; Citrate cycle (TCA cycle); Pentose phosphate pathway; Pentose and glucuronate interconversions; Fructose and mannose metabolism; Galactose metabolism; Ascorbate and aldarate metabolism; Fatty acid biosynthesis; Fatty acid degradation; Steroid biosynthesis; Secondary bile acid biosynthesis; Ubiquinone and other terpenoid-quinone biosynthesis; Oxidative phosphorylation; Arginine biosynthesis; Purine metabolism; Caffeine metabolism; Pyrimidine metabolism; Alanine, aspartate and glutamate metabolism; Glycine, serine and threonine metabolism; Monobactam biosynthesis; Cysteine and methionine metabolism; Valine, leucine and isoleucine degradation; Valine, leucine and isoleucine biosynthesis; Lysine biosynthesis; Lysine degradation; Penicillin and cephalosporin biosynthesis; Arginine and proline metabolism; Carbapenem biosynthesis; Histidine metabolism; Tyrosine metabolism; Phenylalanine metabolism; Chlorocyclohexane and chlorobenzene degradation; Benzoate degradation; Fluorobenzoate degradation; Tryptophan metabolism; Phenylalanine, tyrosine and tryptophan biosynthesis; Novobiocin biosynthesis; Phenazine biosynthesis; beta-Alanine metabolism; Taurine and hypotaurine metabolism; Selenocompound metabolism; Cyanoamino acid metabolism; D-Amino acid metabolism; Glutathione metabolism; Starch and sucrose metabolism; Other types of O-glycan biosynthesis; Mannose type O-glycan biosynthesis; Amino sugar and nucleotide sugar metabolism; Streptomycin biosynthesis; Polyketide sugar unit biosynthesis; Acarbose and validamycin biosynthesis; Lipopolysaccharide biosynthesis; O-Antigen nucleotide sugar biosynthesis; O-Antigen repeat unit biosynthesis; Exopolysaccharide biosynthesis; Peptidoglycan biosynthesis; Teichoic acid biosynthesis; Glycerolipid metabolism; Inositol phosphate metabolism; Glycerophospholipid metabolism; alpha-Linolenic acid metabolism; Sphingolipid metabolism; Pyruvate metabolism; Dioxin degradation; Xylene degradation; Toluene degradation; Chloroalkane and chloroalkene degradation; Naphthalene degradation; Aminobenzoate degradation; Glyoxylate and dicarboxylate metabolism; Nitrotoluene degradation; Propanoate metabolism; Styrene degradation; Butanoate metabolism; C5-Branched dibasic acid metabolism; One carbon pool by folate; Methane metabolism; Thiamine metabolism; Riboflavin metabolism; Vitamin B6 metabolism; Nicotinate and nicotinamide metabolism; Pantothenate and CoA biosynthesis; Biotin metabolism; Lipoic acid metabolism; Folate biosynthesis; Atrazine degradation; Porphyrin metabolism; Terpenoid backbone biosynthesis; Limonene degradation; Carotenoid biosynthesis; Pinene, camphor and geraniol degradation; Nitrogen metabolism; Sulfur metabolism; Caprolactam degradation; Degradation of flavonoids; Steroid degradation; Biosynthesis of various plant secondary metabolites; Biosynthesis of unsaturated fatty acids; Biosynthesis of siderophore group nonribosomal peptides; Biosynthesis of enediyne antibiotics
